Biosynthesis of secondary metabolites - Thermosynechococcus sichuanensis (part 2 of 2)
KEGG pathway tsq01110
Organism: Thermosynechococcus sichuanensis (Prokaryotes > Bacteria > Cyanobacteriota > Thermosynechococcus)
Genes are placed on KEGG's reference pathway by orthology. The organism may not use every step.
Only part of this genome's gene assignments is listed here.

Further reactions:
* Citrate <=> cis-Aconitate. Citrate <=> cis-Aconitate + H2O (R01325, EC 4.2.1.3). Catalysed by aconitate hydratase 2 / 2-methylisocitrate dehydratase: acnB (D3A95_01720).
* cis-Aconitate <=> Isocitrate. Isocitrate <=> cis-Aconitate + H2O (R01900, EC 4.2.1.3). Catalysed by aconitate hydratase 2 / 2-methylisocitrate dehydratase: acnB.
* ADP-glucose <=> Amylose. ADP-glucose + Amylose <=> ADP + Amylose (R02421, EC 2.4.1.21). Catalysed by starch synthase: glgA (D3A95_11775).
* Amylose <=> Starch (R02110, EC 2.4.1.18). Catalysed by 1,4-alpha-glucan branching enzyme: glgB (D3A95_05090).
* 3-Methyl-2-oxobutanoic acid <=> 2-Dehydropantoate. 5,10-Methylenetetrahydrofolate + 3-Methyl-2-oxobutanoic acid + H2O <=> Tetrahydrofolate + 2-Dehydropantoate (R01226, EC 2.1.2.11). Catalysed by 3-methyl-2-oxobutanoate hydroxymethyltransferase: panB (D3A95_02550).
* (R)-Pantoate + beta-Alanine <=> Pantothenate. ATP + (R)-Pantoate + beta-Alanine <=> AMP + Diphosphate + Pantothenate (R02473, EC 6.3.2.1). Catalysed by pantoate ligase / CMP/dCMP kinase: D3A95_02455.
* O-Phospho-L-homoserine <=> L-Threonine. O-Phospho-L-homoserine + H2O <=> L-Threonine + Orthophosphate (R01466, EC 4.2.3.1). Catalysed by threonine synthase: D3A95_04260.
* L-Arogenate <=> L-Phenylalanine. L-Arogenate <=> L-Phenylalanine + H2O + CO2 (R00691, EC 4.2.1.51). Catalysed by prephenate dehydratase: pheA.
* L-Histidine => Hercynine. L-Histidine + 3 S-Adenosyl-L-methionine + H+ <=> Hercynine + 3 S-Adenosyl-L-homocysteine (R01169, EC 2.1.1.44). Catalysed by L-histidine Nalpha-methyltransferase: egtD (D3A95_00930).
* trans,trans-Farnesyl diphosphate <=> di-trans,poly-cis-Undecaprenyl diphosphate. trans,trans-Farnesyl diphosphate + 8 Isopentenyl diphosphate <=> di-trans,poly-cis-Undecaprenyl diphosphate + 8 Diphosphate (R06447, EC 2.5.1.31). Catalysed by undecaprenyl diphosphate synthase: uppS (D3A95_10310).
* Acyl-carrier protein + Malonyl-CoA <=> Malonyl-[acyl-carrier protein]. Malonyl-CoA + Acyl-carrier protein <=> CoA + Malonyl-[acyl-carrier protein] (R01626, EC 2.3.1.39). Catalysed by [acyl-carrier-protein] S-malonyltransferase: fabD (D3A95_09355).
* Acetyl-CoA <=> Malonyl-CoA. ATP + Acetyl-CoA + HCO3- <=> ADP + Orthophosphate + Malonyl-CoA (R00742, EC 6.4.1.2). Catalysed by acetyl-CoA carboxylase, biotin carboxylase subunit: accC (D3A95_10545); acetyl-CoA carboxylase biotin carboxyl carrier protein: accB (D3A95_12230).
* Acetate <=> Acetyl-CoA. ATP + Acetate + CoA <=> AMP + Diphosphate + Acetyl-CoA (R00235, EC 6.2.1.1). Catalysed by acetyl-CoA synthetase: acs (D3A95_04110).
* Malonyl-CoA <=> Dodecanoyl-[acyl-carrier protein]. Malonyl-CoA + Acetyl-CoA <=> Dodecanoyl-[acyl-carrier protein] (R11671). Catalysed by 3-oxoacyl-[acyl-carrier protein] reductase: fabG (D3A95_11190); enoyl-[acyl-carrier protein] reductase I: fabI (D3A95_03250); [acyl-carrier-protein] S-malonyltransferase: fabD.
* L-Aspartate <=> Oxaloacetate. L-Aspartate + 2-Oxoglutarate <=> Oxaloacetate + L-Glutamate (R00355, EC 2.6.1.1). Catalysed by aspartate aminotransferase: D3A95_08785.
* Pyruvate <=> Phosphoenolpyruvate. ATP + Pyruvate <=> ADP + Phosphoenolpyruvate (R00200, EC 2.7.1.40). Catalysed by pyruvate kinase: D3A95_04715, pyk (D3A95_07780), pyk (D3A95_13395).
* Pyruvate <=> Acetyl-CoA. Pyruvate + CoA + NAD+ <=> Acetyl-CoA + CO2 + NADH + H+ (R00209, EC 1.2.1.104). Catalysed by pyruvate dehydrogenase E1 component subunit alpha: pdhA (D3A95_01595); dihydrolipoyl dehydrogenase: lpdA; pyruvate dehydrogenase E2 component (dihydrolipoyllysine-residue acetyltransferase): D3A95_12210.
* L-Tyrosine <=> 3-(4-Hydroxyphenyl)pyruvate. L-Tyrosine + 2-Oxoglutarate <=> 3-(4-Hydroxyphenyl)pyruvate + L-Glutamate (R00734, EC 2.6.1.1). Catalysed by aspartate aminotransferase: D3A95_08785.
* Geranylgeranyl diphosphate <=> Phytyl diphosphate. Geranylgeranyl diphosphate + 3 H+ + 3 NADPH <=> Phytyl diphosphate + 3 NADP+ (R02063, EC 1.3.1.83). Catalysed by geranylgeranyl diphosphate/geranylgeranyl-bacteriochlorophyllide a reductase: chlP (D3A95_11385).
* Geranylgeranyl diphosphate <=> all-trans-Nonaprenyl diphosphate. Geranylgeranyl diphosphate + 5 Isopentenyl diphosphate <=> all-trans-Nonaprenyl diphosphate + 5 Diphosphate (R09251, EC 2.5.1.85). Catalysed by all-trans-nonaprenyl-diphosphate synthase: sds (D3A95_10280).
* Dimethylallyl diphosphate <=> tRNA containing 6-isopentenyladenosine. Dimethylallyl diphosphate + tRNA adenine <=> Diphosphate + tRNA containing 6-isopentenyladenosine (R01122, EC 2.5.1.75). Catalysed by tRNA dimethylallyltransferase: miaA (D3A95_01955).
* 2-Oxoglutarate <=> Succinyl-CoA. 2-Oxoglutarate + CoA + NAD+ <=> Succinyl-CoA + CO2 + NADH + H+ (R08549, EC 1.2.1.105). Catalysed by dihydrolipoyl dehydrogenase: lpdA.
* L-Glutamate <=> L-Glutamyl 5-phosphate. ATP + L-Glutamate <=> ADP + L-Glutamyl 5-phosphate (R00239, EC 2.7.2.11). Catalysed by glutamate 5-kinase: proB (D3A95_06970).
* L-Glutamate <=> N-Acetyl-L-glutamate. Acetyl-CoA + L-Glutamate <=> CoA + N-Acetyl-L-glutamate (R00259, EC 2.3.1.1). Catalysed by glutamate N-acetyltransferase / amino-acid N-acetyltransferase: argJ (D3A95_05975).
* N-Acetyl-L-glutamate <=> N-Acetyl-L-glutamate 5-phosphate. ATP + N-Acetyl-L-glutamate <=> ADP + N-Acetyl-L-glutamate 5-phosphate (R02649, EC 2.7.2.8). Catalysed by acetylglutamate kinase: argB (D3A95_12980).
* Coproporphyrinogen III <=> Coproporphyrin III. Coproporphyrinogen III + 3 Oxygen <=> Coproporphyrin III + 3 Hydrogen peroxide (R04178, EC 1.3.3.15). Catalysed by protoporphyrinogen/coproporphyrinogen III oxidase: hemG.
* Protoporphyrin <=> Magnesium protoporphyrin. ATP + Protoporphyrin + Magnesium cation + H2O <=> ADP + Orthophosphate + Magnesium protoporphyrin + 2 H+ (R03877, EC 6.6.1.1). Catalysed by magnesium chelatase subunit D: bchD (D3A95_13005); magnesium chelatase subunit I: bchI (D3A95_11145).
* Magnesium protoporphyrin monomethyl ester <=> 13(1)-Hydroxy-magnesium-protoporphyrin IX 13-monomethyl ester. Magnesium protoporphyrin monomethyl ester + NADPH + H+ + Oxygen <=> 13(1)-Hydroxy-magnesium-protoporphyrin IX 13-monomethyl ester + NADP+ + H2O (R06265, EC 1.14.13.81). Catalysed by magnesium-protoporphyrin IX monomethyl ester (oxidative) cyclase: acsF (D3A95_10075), acsF (D3A95_13065).
* 13(1)-Hydroxy-magnesium-protoporphyrin IX 13-monomethyl ester <=> 13(1)-Oxo-magnesium-protoporphyrin IX 13-monomethyl ester. 13(1)-Hydroxy-magnesium-protoporphyrin IX 13-monomethyl ester + NADPH + H+ + Oxygen <=> 13(1)-Oxo-magnesium-protoporphyrin IX 13-monomethyl ester + NADP+ + 2 H2O (R06266, EC 1.14.13.81). Catalysed by magnesium-protoporphyrin IX monomethyl ester (oxidative) cyclase: acsF.
* 13(1)-Oxo-magnesium-protoporphyrin IX 13-monomethyl ester <=> Divinylprotochlorophyllide. 13(1)-Oxo-magnesium-protoporphyrin IX 13-monomethyl ester + NADPH + H+ + Oxygen <=> Divinylprotochlorophyllide + NADP+ + 2 H2O (R06267, EC 1.14.13.81). Catalysed by magnesium-protoporphyrin IX monomethyl ester (oxidative) cyclase: acsF.
* 3-Phospho-D-glycerate <=> 3-Phospho-D-glyceroyl phosphate. ATP + 3-Phospho-D-glycerate <=> ADP + 3-Phospho-D-glyceroyl phosphate (R01512, EC 2.7.2.3). Catalysed by phosphoglycerate kinase: D3A95_07740.
* 3-Phospho-D-glycerate <=> 3-Phosphonooxypyruvate. 3-Phospho-D-glycerate + NAD+ <=> 3-Phosphonooxypyruvate + NADH + H+ (R01513, EC 1.1.1.95). Catalysed by D-3-phosphoglycerate dehydrogenase / 2-oxoglutarate reductase: D3A95_05715.
* L-Homocysteine <=> L-Methionine. 5-Methyltetrahydrofolate + L-Homocysteine <=> Tetrahydrofolate + L-Methionine (R00946, EC 2.1.1.13). Catalysed by 5-methyltetrahydrofolate--homocysteine methyltransferase: metH (D3A95_12365).
* 2-(2'-Methylthio)ethylmalic acid <=> 3-(2'-Methylthio)ethylmalic acid (R08620, EC 4.2.1.170). Catalysed by 3-isopropylmalate/(R)-2-methylmalate dehydratase large subunit: leuC.
* 2-Phospho-D-glycerate <=> Phosphoenolpyruvate. 2-Phospho-D-glycerate <=> Phosphoenolpyruvate + H2O (R00658, EC 4.2.1.11). Catalysed by enolase 1/2/3: eno (D3A95_01895).
* Ammonia <=> L-Glutamine. L-Glutamine + H2O <=> L-Glutamate + Ammonia (R00256, EC 3.5.1.2, 6.3.5.5). Catalysed by carbamoyl-phosphate synthase large subunit: carB; carbamoyl-phosphate synthase small subunit: carA; phosphoribosylformylglycinamidine synthase subunit PurQ / glutaminase: purQ (D3A95_07340).
* L-Proline <=> (S)-1-Pyrroline-5-carboxylate. L-Proline + NAD+ <=> (S)-1-Pyrroline-5-carboxylate + NADH + H+ (R01248, EC 1.5.1.2). Catalysed by pyrroline-5-carboxylate reductase: proC (D3A95_03445).
* L-Proline <=> (S)-1-Pyrroline-5-carboxylate. L-Proline + NADP+ <=> (S)-1-Pyrroline-5-carboxylate + NADPH + H+ (R01251, EC 1.5.1.2). Catalysed by pyrroline-5-carboxylate reductase: proC.
* L-Proline <=> (S)-1-Pyrroline-5-carboxylate. L-Proline + Quinone <=> (S)-1-Pyrroline-5-carboxylate + Hydroquinone (R01253, EC 1.5.5.2). Catalysed by RHH-type transcriptional regulator, proline utilization regulon repressor / proline dehydrogenase / delta 1-pyrroline-5-carboxylate dehydrogenase: pruA (D3A95_06600).
* 1,2-Diacyl-sn-glycerol <=> Phosphatidate. ATP + 1,2-Diacyl-sn-glycerol <=> ADP + Phosphatidate (R02240, EC 2.7.1.107). Catalysed by diacylglycerol kinase (ATP): D3A95_06275.
* ADP <=> ATP. ATP + NDP <=> ADP + Nucleoside triphosphate (R00331, EC 2.7.4.6). Catalysed by nucleoside-diphosphate kinase: ndk (D3A95_02490).
* S-Adenosylmethioninamine + Putrescine <=> Spermidine. S-Adenosylmethioninamine + Putrescine <=> 5'-Methylthioadenosine + Spermidine (R01920, EC 2.5.1.16). Catalysed by spermidine synthase: speE (D3A95_08925).
* L-Ornithine <=> L-Proline. L-Ornithine <=> L-Proline + Ammonia (R00671, EC 4.3.1.12). Catalysed by arginine dihydrolase / ornithine cyclodeaminase: D3A95_08665.
* sn-Glycerol 3-phosphate <=> 1-Acyl-sn-glycerol 3-phosphate. Acyl phosphate + sn-Glycerol 3-phosphate <=> 1-Acyl-sn-glycerol 3-phosphate + Orthophosphate (R12241, EC 2.3.1.275). Catalysed by acyl phosphate:glycerol-3-phosphate acyltransferase: plsY (D3A95_00740).
* D-Fructose 1,6-bisphosphate <=> Glycerone phosphate + D-Glyceraldehyde 3-phosphate (R01068, EC 4.1.2.13). Catalysed by fructose-bisphosphate aldolase, class II: fba (D3A95_01055).
* D-Glyceraldehyde 3-phosphate <=> Glycerone phosphate (R01015, EC 5.3.1.1). Catalysed by triosephosphate isomerase (TIM): D3A95_04320.
* D-Glyceraldehyde 3-phosphate <=> 3-Phospho-D-glyceroyl phosphate. D-Glyceraldehyde 3-phosphate + Orthophosphate + NAD+ <=> 3-Phospho-D-glyceroyl phosphate + NADH + H+ (R01061, EC 1.2.1.12). Catalysed by glyceraldehyde 3-phosphate dehydrogenase (phosphorylating): gap (D3A95_09345).
* D-Glyceraldehyde 3-phosphate + D-Fructose 6-phosphate <=> D-Erythrose 4-phosphate + D-Xylulose 5-phosphate. D-Fructose 6-phosphate + D-Glyceraldehyde 3-phosphate <=> D-Erythrose 4-phosphate + D-Xylulose 5-phosphate (R01067, EC 2.2.1.1). Catalysed by transketolase: tkt (D3A95_06135).
* D-Glyceraldehyde 3-phosphate + Sedoheptulose 7-phosphate <=> D-Xylulose 5-phosphate + D-Ribose 5-phosphate. Sedoheptulose 7-phosphate + D-Glyceraldehyde 3-phosphate <=> D-Ribose 5-phosphate + D-Xylulose 5-phosphate (R01641, EC 2.2.1.1). Catalysed by transketolase: tkt.
* D-Ribose 5-phosphate <=> D-Ribulose 5-phosphate (R01056, EC 5.3.1.6). Catalysed by ribose 5-phosphate isomerase A: rpiA (D3A95_01500).
* D-Fructose 6-phosphate <=> D-Fructose 1,6-bisphosphate. D-Fructose 1,6-bisphosphate + H2O <=> D-Fructose 6-phosphate + Orthophosphate (R00762, EC 3.1.3.11). Catalysed by fructose-1,6-bisphosphatase I: fbp (D3A95_04845); fructose-1,6-bisphosphatase II / sedoheptulose-1,7-bisphosphatase: glpX (D3A95_01485).
* 2-Oxoadipate <=> Glutaryl-CoA. 2-Oxoadipate + CoA + NAD+ <=> Glutaryl-CoA + CO2 + NADH + H+ (R01933, EC 1.2.1.-). Catalysed by dihydrolipoyl dehydrogenase: lpdA.
* S-Adenosyl-L-methionine <=> S-Adenosylmethioninamine. S-Adenosyl-L-methionine + H+ <=> S-Adenosylmethioninamine + CO2 (R00178, EC 4.1.1.50). Catalysed by S-adenosylmethionine decarboxylase: speD (D3A95_08920).
* L-Arginine <=> Agmatine. L-Arginine <=> Agmatine + CO2 (R00566, EC 4.1.1.19). Catalysed by arginine decarboxylase: speA (D3A95_10540).
* (S)-Malate <=> Fumarate. (S)-Malate <=> Fumarate + H2O (R01082, EC 4.2.1.2). Catalysed by fumarate hydratase, class II: fumC (D3A95_11020).
* D-Glucose 1-phosphate <=> alpha-D-Glucose 6-phosphate (R00959, EC 5.4.2.2). Catalysed by phosphoglucomutase: D3A95_02950.
* alpha-D-Glucose 6-phosphate <=> beta-D-Glucose 6-phosphate (R02739, EC 5.3.1.9). Catalysed by glucose-6-phosphate isomerase: D3A95_11510.
* beta-D-Glucose 6-phosphate <=> D-Glucono-1,5-lactone 6-phosphate. beta-D-Glucose 6-phosphate + NADP+ <=> D-Glucono-1,5-lactone 6-phosphate + NADPH + H+ (R02736, EC 1.1.1.363, 1.1.1.49). Catalysed by glucose-6-phosphate 1-dehydrogenase: D3A95_04840.
* D-Glucono-1,5-lactone 6-phosphate <=> 6-Phospho-D-gluconate. D-Glucono-1,5-lactone 6-phosphate + H2O <=> 6-Phospho-D-gluconate (R02035, EC 3.1.1.31). Catalysed by 6-phosphogluconolactonase: pgl (D3A95_00900).
* 6-Phospho-D-gluconate <=> D-Ribulose 5-phosphate. 6-Phospho-D-gluconate + NADP+ <=> D-Ribulose 5-phosphate + CO2 + NADPH + H+ (R01528, EC 1.1.1.44). Catalysed by 6-phosphogluconate dehydrogenase: gndA (D3A95_05080).
* 6-Phospho-D-gluconate <=> D-Ribulose 5-phosphate. 6-Phospho-D-gluconate + NAD+ <=> D-Ribulose 5-phosphate + CO2 + NADH + H+ (R10221, EC 1.1.1.343). Catalysed by 6-phosphogluconate dehydrogenase: gndA.
* beta-D-Glucose 6-phosphate <=> D-Glucono-1,5-lactone 6-phosphate. beta-D-Glucose 6-phosphate + NAD+ <=> D-Glucono-1,5-lactone 6-phosphate + NADH + H+ (R10907, EC 1.1.1.363). Catalysed by glucose-6-phosphate 1-dehydrogenase: D3A95_04840.
* alpha-D-Glucose 6-phosphate <=> beta-D-Fructose 6-phosphate (R02740, EC 5.3.1.9). Catalysed by glucose-6-phosphate isomerase: D3A95_11510.
* alpha-D-Glucose 6-phosphate <=> D-Fructose 6-phosphate (R13199, EC 5.3.1.9). Catalysed by glucose-6-phosphate isomerase: D3A95_11510.
* D-Glucose 1-phosphate <=> D-Glucose 6-phosphate (R08639, EC 5.4.2.2). Catalysed by phosphoglucomutase: D3A95_02950.
* D-Glucose 6-phosphate <=> D-Glucose. ATP + D-Glucose <=> ADP + D-Glucose 6-phosphate (R00299, EC 2.7.1.2). Catalysed by glucokinase: D3A95_11220; glucokinase: D3A95_08795.
* D-Glucose 6-phosphate <=> D-Fructose 6-phosphate (R00771, EC 5.3.1.9). Catalysed by glucose-6-phosphate isomerase: D3A95_11510.
* 1D-myo-Inositol 3-phosphate <=> myo-Inositol. 1D-myo-Inositol 3-phosphate + H2O <=> myo-Inositol + Orthophosphate (R01187, EC 3.1.3.25). Catalysed by myo-inositol-1(or 4)-monophosphatase: D3A95_06975.
* Starch <=> D-Glucose 1-phosphate. Starch + Orthophosphate <=> Amylose + D-Glucose 1-phosphate (R02111, EC 2.4.1.1). Catalysed by 4-alpha-glucanotransferase: malQ (D3A95_11465).
* Geranyl diphosphate <=> all-trans-Nonaprenyl diphosphate. Geranyl diphosphate + 7 Isopentenyl diphosphate <=> all-trans-Nonaprenyl diphosphate + 7 Diphosphate (R09250, EC 2.5.1.84). Catalysed by all-trans-nonaprenyl-diphosphate synthase: sds.
* Aminofructose 6-phosphate <=> Iminoerythrose 4-phosphate. Aminofructose 6-phosphate + D-Ribose 5-phosphate <=> Iminoerythrose 4-phosphate + Sedoheptulose 7-phosphate (R06590, EC 2.2.1.1). Catalysed by transketolase: tkt.
* AMP <=> ADP. ATP + AMP <=> 2 ADP (R00127, EC 2.7.4.3). Catalysed by adenylate kinase: D3A95_09840.
* IMP <=> 1-(5'-Phosphoribosyl)-5-formamido-4-imidazolecarboxamide. IMP + H2O <=> 1-(5'-Phosphoribosyl)-5-formamido-4-imidazolecarboxamide (R01127, EC 3.5.4.10). Catalysed by phosphoribosylaminoimidazolecarboxamide formyltransferase / IMP cyclohydrolase: purH (D3A95_12030).
* IMP <=> Xanthosine 5'-phosphate. IMP + NAD+ + H2O <=> Xanthosine 5'-phosphate + NADH + H+ (R01130, EC 1.1.1.205). Catalysed by IMP dehydrogenase: D3A95_07360.
* Xanthosine 5'-phosphate <=> Xanthosine. Xanthosine 5'-phosphate + H2O <=> Xanthosine + Orthophosphate (R02719, EC 3.1.3.5). Catalysed by 5'/3'-nucleotidase: surE (D3A95_10425).
* Sulfate <=> Adenylyl sulfate. ATP + Sulfate <=> Diphosphate + Adenylyl sulfate (R00529, EC 2.7.7.4). Catalysed by sulfate adenylyltransferase: sat (D3A95_00500).
* L-Asparagine <=> L-Aspartate. ATP + L-Aspartate + L-Glutamine + H2O <=> AMP + Diphosphate + L-Asparagine + L-Glutamate (R00578, EC 6.3.5.4). Catalysed by asparagine synthase (glutamine-hydrolysing): asnB (D3A95_12885).
* Ethanol <=> Acetaldehyde. Ethanol + NAD+ <=> Acetaldehyde + NADH + H+ (R00754, EC 1.1.1.1). Catalysed by acetaldehyde dehydrogenase / alcohol dehydrogenase: adhE (D3A95_00240).
* beta-D-Glucose <=> beta-D-Glucose 6-phosphate. ATP + beta-D-Glucose <=> ADP + beta-D-Glucose 6-phosphate (R01600, EC 2.7.1.2). Catalysed by glucokinase: D3A95_11220; glucokinase: D3A95_08795.
* alpha-D-Glucose <=> alpha-D-Glucose 6-phosphate. ATP + alpha-D-Glucose <=> ADP + alpha-D-Glucose 6-phosphate (R01786, EC 2.7.1.2). Catalysed by glucokinase: D3A95_11220; glucokinase: D3A95_08795.
* 5-Phosphoribosylamine <=> 5'-Phosphoribosylglycinamide. ATP + 5-Phosphoribosylamine + Glycine <=> ADP + Orthophosphate + 5'-Phosphoribosylglycinamide (R04144, EC 6.3.4.13). Catalysed by phosphoribosylamine---glycine ligase: purD (D3A95_10865).
* 5'-Phosphoribosyl-N-formylglycinamide <=> 2-(Formamido)-N1-(5'-phosphoribosyl)acetamidine. ATP + 5'-Phosphoribosyl-N-formylglycinamide + L-Glutamine + H2O <=> ADP + Orthophosphate + 2-(Formamido)-N1-(5'-phosphoribosyl)acetamidine + L-Glutamate (R04463, EC 6.3.5.3). Catalysed by phosphoribosylformylglycinamidine synthase subunit PurS: purS (D3A95_07330); phosphoribosylformylglycinamidine synthase subunit PurQ / glutaminase: purQ; phosphoribosylformylglycinamidine synthase subunit PurL: purL (D3A95_03185).
* Aminoimidazole ribotide <=> 5-Carboxyamino-1-(5-phospho-D-ribosyl)imidazole. ATP + Aminoimidazole ribotide + HCO3- <=> ADP + Orthophosphate + 5-Carboxyamino-1-(5-phospho-D-ribosyl)imidazole (R07404, EC 6.3.4.18). Catalysed by 5-(carboxyamino)imidazole ribonucleotide synthase: D3A95_02185.
* 5-Carboxyamino-1-(5-phospho-D-ribosyl)imidazole <=> 1-(5-Phospho-D-ribosyl)-5-amino-4-imidazolecarboxylate (R07405, EC 5.4.99.18). Catalysed by 5-(carboxyamino)imidazole ribonucleotide mutase: purE (D3A95_05145).
* 1-(5'-Phosphoribosyl)-5-amino-4-imidazolecarboxamide <=> 1-(5'-Phosphoribosyl)-5-formamido-4-imidazolecarboxamide. 10-Formyltetrahydrofolate + 1-(5'-Phosphoribosyl)-5-amino-4-imidazolecarboxamide <=> Tetrahydrofolate + 1-(5'-Phosphoribosyl)-5-formamido-4-imidazolecarboxamide (R04560, EC 2.1.2.3). Catalysed by phosphoribosylaminoimidazolecarboxamide formyltransferase / IMP cyclohydrolase: purH.
* Chlorophyllide <=> Protochlorophyllide. Chlorophyllide + Oxidized ferredoxin + 2 ADP + 2 Orthophosphate <=> Protochlorophyllide + Reduced ferredoxin + 2 ATP + 2 H2O (R06282, EC 1.3.7.7). Catalysed by light-independent protochlorophyllide reductase subunit L: bchL (D3A95_08835).
* Chlorophyllide <=> Chlorophyll a. Chlorophyllide + Phytyl diphosphate <=> Chlorophyll a + Diphosphate (R06284, EC 2.5.1.62). Catalysed by chlorophyll/bacteriochlorophyll a synthase: chlG (D3A95_12070).
* Chlorophyllide b <=> Chlorophyll b. Chlorophyllide b + Phytyl diphosphate <=> Chlorophyll b + Diphosphate (R09067, EC 2.5.1.62). Catalysed by chlorophyll/bacteriochlorophyll a synthase: chlG.
* Bacteriochlorophyllide a <=> Geranylgeranyl bacteriochlorophyllide a. Geranylgeranyl diphosphate + Bacteriochlorophyllide a <=> Geranylgeranyl bacteriochlorophyllide a + Diphosphate (R11514, EC 2.5.1.133). Catalysed by chlorophyll/bacteriochlorophyll a synthase: chlG.
* Diplopterol <=> Squalene. Squalene + H2O <=> Diplopterol (R07323, EC 4.2.1.129). Catalysed by squalene-hopene/tetraprenyl-beta-curcumene cyclase: shc (D3A95_07990).
* Bacteriochlorophyll a <=> Geranylgeranyl bacteriochlorophyllide a. Bacteriochlorophyll a + 3 NADP+ <=> Geranylgeranyl bacteriochlorophyllide a + 3 NADPH + 3 H+ (R11226, EC 1.3.1.111). Catalysed by geranylgeranyl diphosphate/geranylgeranyl-bacteriochlorophyllide a reductase: chlP.
* Sucrose <=> UDP-glucose. UDP-glucose + D-Fructose <=> UDP + Sucrose (R00806, EC 2.4.1.13). Catalysed by sucrose synthase: D3A95_00515.
* Links UDP-glucose and UDP-6-sulfoquinovose. UDP-glucose + Sulfite <=> UDP-6-sulfoquinovose + H2O (R05775, EC 3.13.1.1). Catalysed by UDP-sulfoquinovose synthase: D3A95_09035.
* Enzyme N6-(dihydrolipoyl)lysine + NAD+ <=> Enzyme N6-(lipoyl)lysine + NADH + H+ (R07618, EC 1.8.1.4). Catalysed by dihydrolipoyl dehydrogenase: lpdA.

Other genes on the map:
* plsX (D3A95_03900): phosphate acyltransferase [K03621; EC 2.3.1.274]
* aguB (D3A95_09900): N-carbamoylputrescine amidase [K12251; EC 3.5.1.53]

Modules complete in this genome:
* Lysine biosynthesis, DAP aminotransferase pathway, aspartate => lysine (M00527)
* Valine/isoleucine biosynthesis, pyruvate => valine / 2-oxobutanoate => isoleucine (M00019)
* Cysteine biosynthesis, serine => cysteine (M00021)
* Tryptophan biosynthesis, chorismate => tryptophan (M00023)
* Heme biosynthesis, plants and bacteria, glutamate => heme (M00121)
* C5 isoprenoid biosynthesis, non-mevalonate pathway (M00096)
* Leucine biosynthesis, 2-oxoisovalerate => 2-oxoisocaproate (M00432)
* dTDP-L-Rha biosynthesis, Glc-1P => dTDP-L-Rha (M00793)
* Ornithine-ammonia cycle (M00978)
